reductive monocarboxylic acid cycle in an organism or community that the file does not name
Subsystem of MGYG000313469.gff (ParkinsonLab/ChickenGIT_modeling), a genome-scale metabolic model of an organism or community that the file does not name. It holds 3 reactions and 1 gene.

- CoA + 2-Oxobutyrate → Formate + Propionyl-CoA in the cytosol. propanoyl-CoA:formate C-propanoyltransferase (EC 2.3.1.54), encoded by MGYG000313469_115_4295_2010. KEGG R06987; MetaNetX MNXR102135.
- Pyruvate + CoA → Formate + Acetyl-CoA in the cytosol. Acetyl-CoA:formate C-acetyltransferase (EC 2.3.1.54), encoded by MGYG000313469_115_4295_2010. KEGG R00212; MetaNetX MNXR102514.
- H+ + CO2 + Acetyl-CoA + 2 Reducedferredoxin ⇌ Pyruvate + CoA + 2 Oxidizedferredoxin in the cytosol. pyruvate ferredoxin oxidoreductase (EC 1.2.7.1), no gene assigned.